One subsystem of Path2Models BMID000000142195, a genome-scale metabolic model of Rickettsia prowazekii (strain Rp22): 3 reactions and 1 gene.
The model assigns no subsystems; reactions are grouped by the KEGG pathway of their KEGG reaction, so a group may be only a fragment of its pathway. Arrows are two-way because the pipeline did not curate directions.

1. L-tyrosine:2-oxoglutarate aminotransferase, EC 2.6.1.1, 2.6.1.5, 2.6.1.57, 2.6.1.9
   2-oxoglutarate + L-tyrosine zwitterion ⇌ 3-(4-hydroxyphenyl)pyruvate + L-glutamate  (intracellular)
   Genes: rpr22_CDS085

2. L-Tyrosine:oxygen oxidoreductase (deaminating), EC 1.4.3.2
   H(+) + H2O + dioxygen + L-tyrosine zwitterion ⇌ H(+) + NH4(+) + 3-(4-hydroxyphenyl)pyruvate + hydrogen peroxide  (intracellular)
   Genes: rpr22_CDS085

3. L-tyrosine:pyruvate aminotransferase, EC 2.6.1.58
   pyruvate + L-tyrosine zwitterion ⇌ 3-(4-hydroxyphenyl)pyruvate + L-alanine zwitterion  (intracellular)
   Genes: rpr22_CDS085

Subsystem: Tyrosine metabolism